Inositol phosphate metabolism in Streptococcus agalactiae
Subsystem of 1311.983 (emmamglass/PATHGENN), a genome-scale metabolic model of Streptococcus agalactiae. It holds 3 reactions and 3 genes.
The model file names no subsystems; reactions are grouped by the subsystem or pathway that their identifiers have in BiGG, VMH, KEGG or MetaCyc, so a group may be only a fragment of its pathway.
The model names genes by KEGG entries, such as sag:SAG0994. These are probably homologs, not this organism's own genes.

1. 1D-myo-Inositol 1-phosphate phosphohydrolase (rxn30897_c), EC 3.1.3.25
   Inositol 1-phosphate + H2O → L-Inositol + Phosphate  (cytosol)
   Genes: sag:SAG0994

2. 1D-myo-Inositol 4-phosphate phosphohydrolase (rxn28169_c), EC 3.1.3.25
   Inositol 4-phosphate + H2O → Phosphate + L-Inositol  (cytosol)
   Genes: sag:SAG0994

3. scyllo-inositol:NADP+ oxidoreductase (rxn16801_c), EC 1.1.1.-, 1.1.1.371
   scyllo-Inositol + NADP ⇌ 2-Inosose + NADPH + H+  (cytosol)
   Genes: sagm:BSA_16120 or lhg:JMUB5056_0894